Starch and sucrose metabolism in Homo sapiens
Subsystem of Generic genome-scale metabolic model of Homo sapiens (QuantitativeBiology/ai-hackathon-humangem), a genome-scale metabolic model of Homo sapiens. It holds 38 reactions and 28 genes.

1. Alpha-Amylase, Extracellular (Glygn2 -> Glygn4) (MAR00072), EC 3.2.1.1
   glycogenin G4G7 + 8 H2O -> 8 glucose + Glycogen, Structure 4 (Glycogenin-1,6-{2[1,4-Glc], [1,4-Glc]})  (extracellular)
   Genes: SLC3A2 or AMY1B or AMY1C or AMY1A or AMY2B or AMY2A
   MetaNetX MNXR95833

2. Oligo-1, 6-Glucosidase (Glygn4 -> Glygn5), Extracellular (MAR01560), EC 3.2.1.10
   H2O + Glycogen, Structure 4 (Glycogenin-1,6-{2[1,4-Glc], [1,4-Glc]}) -> glucose + Glycogen, Structure 5 (Glycogenin-2[1,4-Glc])  (extracellular)
   Genes: SI
   MetaNetX MNXR102083

3. Alpha, Alpha-Trehalase (MAR01812), EC 3.2.1.28
   H2O + trehalose -> 2 glucose  (cytosol)
   Genes: TREH or PGGHG
   KEGG R00010; MetaNetX MNXR192384

4. UDPglucose Pyrophosphohydrolase (MAR02021), EC 3.6.1.45
   H2O + UDP-glucose -> glucose-1-phosphate + 2 H+ + UMP  (extracellular)
   Genes: ENPP3 or ENPP1
   Evidence: PMID 11579996, 11946484, 12429023, 12846830, 1315502, 2822037, 2848456, 3001038, 4403504, 7532398, 7860751, 8001561
   MetaNetX MNXR152256

5. UDP-glucose:NAD+ 6-oxidoreductase (MAR04122), EC 1.1.1.22
   H2O + 2 NAD+ + UDP-glucose -> 3 H+ + 2 NADH + UDP-glucuronate  (cytosol)
   Genes: UGDH
   Evidence: PMID 9737970, 9850599
   Rhea 23596; KEGG R00286; MetaNetX MNXR152122

6. alpha,alpha-trehalose glucohydrolase (MAR04837), EC 3.2.1.28
   H2O + trehalose -> 2 glucose  (extracellular)
   Genes: TREH
   Evidence: PMID 5125320, 8222277, 8773341, 9427547
   Rhea 32675; KEGG R00010; MetaNetX MNXR192384

7. alpha-amylase (maltodecaose) (MAR08568), EC 3.2.1.1
   H2O + maltodecaose -> fructose + maltononaose  (cytosol)
   Genes: LYZL1 or AMY2B or AMY2A
   MetaNetX MNXR103496

8. alpha-amylase (maltononaose) (MAR08570), EC 3.2.1.1
   2 H2O + maltononaose -> 2 fructose + maltoheptaose  (cytosol)
   Genes: LYZL1 or AMY1B or AMY1C or AMY1A or AMY2B or AMY2A
   MetaNetX MNXR158862

9. alpha-amylase (maltoheptaose) (MAR08572), EC 3.2.1.1
   H2O + maltoheptaose -> fructose + maltohexaose  (cytosol)
   Genes: LYZL1 or AMY2B or AMY2A
   MetaNetX MNXR103495

10. alpha-amylase (maltohexaose) (MAR08574), EC 3.2.1.1
   H2O + maltohexaose -> fructose + maltopentaose  (cytosol)
   Genes: LYZL1 or AMY2B or AMY2A
   MetaNetX MNXR103491

11. alpha-amylase (maltopentaose) (MAR08576), EC 3.2.1.1
   H2O + maltopentaose -> fructose + maltotetraose  (cytosol)
   Genes: LYZL1 or AMY2B or AMY2A
   MetaNetX MNXR103488

12. alpha-amylase (maltotetraose) (MAR08578), EC 3.2.1.1
   H2O + maltotetraose -> fructose + maltotriose  (cytosol)
   Genes: LYZL1 or AMY2B or AMY2A
   MetaNetX MNXR103479

13. alpha-amylase (maltotriose) (MAR08580), EC 3.2.1.1
   H2O + maltotriose -> fructose + maltose  (cytosol)
   Genes: LYZL1 or AMY2B or AMY2A
   MetaNetX MNXR205705

14. alpha-amylase (maltose) (MAR08582), EC 3.2.1.1
   H2O + maltose -> 2 fructose  (cytosol)
   Genes: LYZL1 or AMY2B or AMY2A
   MetaNetX MNXR205706

15. maltose glucohydrolase (MAR08587), EC 3.2.1.20
   H2O + maltose -> 2 glucose  (cytosol)
   Genes: GANC or MGAM
   Rhea 68796; KEGG R00028; MetaNetX MNXR206049

16. alpha-glucosidase (maltotriose) (MAR08591), EC 3.2.1.20
   H2O + maltotriose -> glucose + maltose  (cytosol)
   Genes: GANC or MGAM
   MetaNetX MNXR206087

17. alpha-amylase (maltodecaose) (MAR08569), EC 3.2.1.1
   H2O + maltodecaose -> glucose + maltononaose  (extracellular)
   Genes: LYZL1 or AMY1B or AMY1C or AMY1A or AMY2B or AMY2A
   MetaNetX MNXR103497

18. alpha-amylase (maltononaose) (MAR08571), EC 3.2.1.1
   2 H2O + maltononaose -> 2 glucose + maltoheptaose  (extracellular)
   Genes: LYZL1 or AMY1B or AMY1C or AMY1A or AMY2B or AMY2A
   MetaNetX MNXR158863

19. alpha-amylase (maltoheptaose) (MAR08573), EC 3.2.1.1
   H2O + maltoheptaose -> glucose + maltohexaose  (extracellular)
   Genes: LYZL1 or AMY1B or AMY1C or AMY1A or AMY2B or AMY2A
   MetaNetX MNXR145626

20. alpha-amylase (maltohexaose) (MAR08575), EC 3.2.1.1
   H2O + maltohexaose -> glucose + maltopentaose  (extracellular)
   Genes: LYZL1 or AMY1B or AMY1C or AMY1A or AMY2B or AMY2A
   MetaNetX MNXR188425

21. alpha-amylase (maltopentaose) (MAR08577), EC 3.2.1.1
   H2O + maltopentaose -> glucose + maltotetraose  (extracellular)
   Genes: LYZL1 or AMY1B or AMY1C or AMY1A or AMY2B or AMY2A
   MetaNetX MNXR188423

22. alpha-amylase (maltotetraose) (MAR08579), EC 3.2.1.1
   H2O + maltotetraose -> glucose + maltotriose  (extracellular)
   Genes: LYZL1 or AMY1B or AMY1C or AMY1A or AMY2B or AMY2A
   MetaNetX MNXR188421

23. alpha-amylase (maltotriose) (MAR08581), EC 3.2.1.1
   H2O + maltotriose -> glucose + maltose  (extracellular)
   Genes: LYZL1 or AMY1B or AMY1C or AMY1A or AMY2B or AMY2A
   MetaNetX MNXR206087

24. maltose glucohydrolase (MAR03989), EC 3.2.1.20
   H2O + maltose -> 2 glucose  (extracellular)
   Genes: GAA or GANC or MGAM
   Evidence: PMID 1885588, 2141837, 3128290, 6362728, 7358666
   Rhea 68796; KEGG R00028; MetaNetX MNXR206049

25. 1,4-alpha-D-Glucan glucohydrolase (MAR08583), EC 3.2.1.3
   8 H2O + starch structure 1 -> 8 glucose + starch structure 2  (extracellular)
   Genes: MGAM
   KEGG R01790; MetaNetX MNXR95832

26. sucrase-isomaltase (starch structure 2) (MAR08584), EC 3.2.1.10
   H2O + starch structure 2 -> glucose + maltose  (extracellular)
   Genes: SI
   MetaNetX MNXR206162

27. alpha glucosidase (maltotriose) (MAR08592), EC 3.2.1.20
   H2O + maltotriose -> glucose + maltose  (lysosome)
   Genes: GAA
   MetaNetX MNXR206087

28. maltose glucohydrolase (MAR08589), EC 3.2.1.20
   H2O + maltose -> 2 glucose  (lysosome)
   Genes: GAA
   Rhea 68796; KEGG R00028; MetaNetX MNXR206049

29. glycogen(starch) synthase (UDP-glucose) (MAR09727), EC 2.4.1.11
   UDP-glucose -> H+ + UDP + glycogen  (cytosol)
   Genes: GYS1 or GYS2 or PPP1R3C or PPP1R3B

30. Glycogen Debranching Enzyme (MAR01380), EC 3.2.1.33
   glycogenin G4G4 + H2O -> glucose + glycogenin G7  (cytosol)
   Genes: AGL
   Evidence: PMID 1374391
   MetaNetX MNXR100242

31. glycogen phosphorylase (glycogenin G7) (MAR05401), EC 2.4.1.1
   glycogenin G7 + 7 Pi -> 7 glucose-1-phosphate + glycogenin  (cytosol)
   Genes: PYGM or PYGL or PYGB
   Evidence: PMID 12133002, 4475632, 5810070

32. 3-phospho-D-glyceroyl-phosphate:alpha-D-glucose-1-phosphate 6-phosphotransferase (MAR08585), EC 2.7.1.106
   1,3-bisphospho-D-glycerate + glucose-1-phosphate -> 3-phospho-D-glycerate + glucose-1,6-bisphosphate  (cytosol)
   Genes: PGM2L1
   Rhea 16770, 16769; KEGG R01660; MetaNetX MNXR158872

33. UDP-alpha-D-glucose:glycogenin alpha-D-glucosyltransferase (MAR05395), EC 2.4.1.186
   glycogenin + 8 UDP-glucose -> glycogenin G8 + 8 H+ + 8 UDP  (cytosol)
   Genes: GYG2 or GYG1
   Evidence: PMID 12133002, 4475632, 5810070
   Rhea 23360; KEGG R03681

34. glycogen(starch) synthase (glycogenin G8) (MAR05396), EC 2.4.1.11
   glycogenin G8 + 3 UDP-glucose -> glycogenin G11 + 3 H+ + 3 UDP  (cytosol)
   Genes: GYG2 or GYS1 or GYS2 or GYG1
   Evidence: PMID 12133002, 4475632, 5810070
   MetaNetX MNXR143142

35. 1,4-alpha-glucan branching enzyme (glycogenin G11) (MAR05397), EC 2.4.1.18
   glycogenin G11 -> glycogenin G4G7  (cytosol)
   Genes: GBE1
   Evidence: PMID 12133002, 4475632, 5810070
   MetaNetX MNXR100154

36. glycogen phosphorylase (glycogenin G4G7) (MAR05398), EC 2.4.1.1
   glycogenin G4G7 + 3 Pi -> 3 glucose-1-phosphate + glycogenin G4G4  (cytosol)
   Genes: PYGM or PYGL or PYGB
   Evidence: PMID 12133002, 4475632, 5810070
   MetaNetX MNXR100265

37. amylo-alpha-1, 6-glucosidase, 4-alpha-glucanotransferase (glycogenin G4G4) (MAR05399), EC 2.4.1.25
   glycogenin G4G4 -> glycogenin G7G1  (cytosol)
   Genes: AGL
   Evidence: PMID 12133002, 4475632, 5810070
   MetaNetX MNXR105467

38. amylo-alpha-1, 6-glucosidase, 4-alpha-glucanotransferase (glycogenin G7G1) (MAR05400), EC 3.2.1.33
   glycogenin G7G1 + H2O -> glucose + glycogenin G7  (cytosol)
   Genes: AGL
   Evidence: PMID 12133002, 4475632, 5810070
   MetaNetX MNXR105468

Genes: SLC3A2, AMY1B, AMY1C, AMY1A, AMY2B, AMY2A, AGL, SI, TREH, PGGHG, ENPP3, ENPP1, GAA, GANC, MGAM, UGDH, GYG2, GYG1, GYS1, GYS2, GBE1, PYGM, PYGL, PYGB, LYZL1, PGM2L1, PPP1R3C, PPP1R3B